Purine catabolism in Helicobacter pylori GAM249T
Subsystem of AGORA2 Helicobacter pylori GAM249T, a genome-scale metabolic model of Helicobacter pylori GAM249T, version 2.01. It holds 11 reactions and 8 genes.
Reactions are grouped by the subsystem they have in other AGORA2 strains.

1. 5-Hydroxyisourate amidohydrolase
   5-Hydroxyisourate + H2O <-> 5-Hydroxy-2-oxo-4-ureido-2,5-dihydro-1H-imidazole-5-carboxylate + H+  (cytoplasm)
   Genes: WP_001948255.1 or HMPREF1410_RS04775 or HMPREF1410_RS08630

2. 5-Nucleotidase (IMP), EC 3.1.3.5, 3.1.3.99
   H2O + IMP -> Inosine + phosphate  (cytoplasm)
   Genes: WP_001948385.1

3. Purine-Nucleoside Phosphorylase (Inosine), EC 2.4.2.1, 2.4.2.15
   Inosine + phosphate <-> Hypoxanthine + alpha-D-Ribose 1-phosphate  (cytoplasm)
   Genes: HMPREF1410_RS08265 or WP_000187744.1

4. Purine-Nucleoside Phosphorylase (Deoxyinosine), EC 2.4.2.1, 2.4.2.4
   Deoxyinosine + phosphate <-> 2-Deoxy-D-ribose 1-phosphate + Hypoxanthine  (cytoplasm)
   Genes: HMPREF1410_RS08265 or WP_000187744.1

5. Purine-Nucleoside Phosphorylase (Deoxyadenosine), EC 2.4.2.1
   2-deoxyadenosine + phosphate <-> 2-Deoxy-D-ribose 1-phosphate + Adenine  (cytoplasm)
   Genes: HMPREF1410_RS08265 or WP_000187744.1

6. Purine-Nucleoside Phosphorylase (Deoxyguanosine), EC 2.4.2.1, 2.4.2.4
   Deoxyguanosine + phosphate <-> 2-Deoxy-D-ribose 1-phosphate + Guanine  (cytoplasm)
   Genes: HMPREF1410_RS08265 or WP_000187744.1

7. Purine-Nucleoside Phosphorylase (Guanosine), EC 2.4.2.1, 2.4.2.15
   Guanosine + phosphate <-> Guanine + alpha-D-Ribose 1-phosphate  (cytoplasm)
   Genes: HMPREF1410_RS08265 or WP_000187744.1

8. Purine nucleoside:orthophosphate ribosyltransferase
   Nebularine + phosphate <-> Purine + alpha-D-Ribose 1-phosphate  (cytoplasm)
   Genes: WP_000187744.1

9. 5-Ureido-4-imidazole carboxylate hydrolase
   5-Ureido-4-imidazole carboxylate + H2O + 2 H+ <-> 4-Amino-5-imidazolecarboxylic acid + CO2 + Ammonium  (cytoplasm)
   Genes: HMPREF1410_RS05785

10. Ureidoglycine aminohydrolase, EC 3.5.3.26
   H2O + Ureidoglycine <-> Ammonium + (-)-Ureidoglycolate  (cytoplasm)
   Genes: HMPREF1410_RS05785

11. Xanthine phosphoribosyltransferase, reversible, EC 2.4.2.22, 2.4.2.8
   Diphosphate + Xanthosine 5-phosphate <-> 5-Phospho-alpha-D-ribose 1-diphosphate + Xanthine  (cytoplasm)
   Genes: HMPREF1410_RS09590